Metabolic pathways - Mycobacterium sp. KMS (part 3 of 9)
KEGG pathway mkm01100
Organism: Mycobacterium sp. KMS (Prokaryotes > Bacteria > Actinomycetota > Mycobacterium)
Genes are placed on KEGG's reference pathway by orthology. The organism may not use every step.

[Adenine ribonucleotide degradation, AMP => Urate (module M00958, complete in this genome)]
7. Xanthine <=> Urate. Xanthine + NAD+ + H2O <=> Urate + NADH + H+ (R02103, EC 1.17.1.4). Catalysed by xanthine dehydrogenase YagR molybdenum-binding subunit: Mkms_0447; xanthine dehydrogenase YagS FAD-binding subunit: Mkms_0448; xanthine dehydrogenase YagT iron-sulfur-binding subunit: Mkms_0449.

[Ornithine-ammonia cycle (module M00978, complete in this genome)]
1. Ammonia <=> L-Glutamine. ATP + L-Glutamate + Ammonia <=> ADP + Orthophosphate + L-Glutamine (R00253, EC 6.3.1.2). Catalysed by glutamine synthetase: Mkms_0243, Mkms_0523, Mkms_0887, Mkms_2103, Mkms_2798, Mkms_3382, Mkms_3390, Mkms_4981, Mkms_5433.
2. L-Glutamine <=> Carbamoyl phosphate. 2 ATP + L-Glutamine + HCO3- + H2O <=> 2 ADP + Orthophosphate + L-Glutamate + Carbamoyl phosphate (R00575, EC 6.3.5.5). Catalysed by carbamoyl-phosphate synthase large subunit: Mkms_2414; carbamoyl-phosphate synthase small subunit: Mkms_2413.
3. Carbamoyl phosphate <=> L-Citrulline. Carbamoyl phosphate + L-Ornithine <=> Orthophosphate + L-Citrulline (R01398, EC 2.1.3.3). Catalysed by ornithine carbamoyltransferase: Mkms_3012.
4. L-Citrulline <=> N-(L-Arginino)succinate. ATP + L-Citrulline + L-Aspartate <=> AMP + Diphosphate + N-(L-Arginino)succinate (R01954, EC 6.3.4.5). Catalysed by argininosuccinate synthase: Mkms_3010.
5. N-(L-Arginino)succinate <=> L-Arginine. N-(L-Arginino)succinate <=> Fumarate + L-Arginine (R01086, EC 4.3.2.1). Catalysed by argininosuccinate lyase: Mkms_3009.
6. L-Arginine <=> CO2 + Ammonia. L-Arginine + 2 H2O <=> L-Ornithine + CO2 + 2 Ammonia (R13308, EC 3.5.3.27). Catalysed by arginine dihydrolase: Mkms_1011.

[Mycolic acid biosynthesis, meromycolic acid + alpha-carboxyacyl-CoA + trehalose => TMM => TDM/mAGP/GMM (module M00887, complete in this genome)]
1. Very-long-chain acyl-CoA <=> Very-long-chain alpha-carboxyacyl-CoA. ATP + Very-long-chain acyl-CoA + HCO3- <=> ADP + Orthophosphate + Very-long-chain alpha-carboxyacyl-CoA (R13256, EC 6.4.1.-). Catalysed by acetyl-CoA/propionyl-CoA/long-chain acyl-CoA carboxylase, biotin carboxylase, biotin carboxyl carrier protein: Mkms_1306; long-chain acyl-CoA carboxylase carboxyl transferase subunit: Mkms_5097; propionyl-CoA/long-chain acyl-CoA carboxylase carboxyl transferase subunit: Mkms_1311; acyl-CoA carboxylase epsilon subunit: Mkms_1310.
2. New starting compound: Meromycolic acid <=> Meromycoloyl-[acp Pks13]. ATP + Meromycolic acid + Acyl-carrier protein <=> AMP + Diphosphate + Meromycoloyl-[acp Pks13] (R13274, EC 6.2.1.-). Catalysed by fatty acyl-AMP ligase FadD32: Mkms_5099.
3. Meromycoloyl-[acp Pks13] + Very-long-chain alpha-carboxyacyl-CoA + alpha,alpha-Trehalose <=> Trehalose mycolic-beta-ketoester. Meromycoloyl-[acp] + Very-long-chain alpha-carboxyacyl-CoA + alpha,alpha-Trehalose <=> Trehalose mycolic-beta-ketoester + CoA + CO2 + Acyl-carrier protein (R13275). Catalysed by polyketide synthase 13: Mkms_5098.
4. Trehalose mycolic-beta-ketoester <=> Trehalose monomycolate. Trehalose monomycolate + NADP+ <=> Trehalose mycolic-beta-ketoester + NADPH + H+ (R13276). Catalysed by mycolic acid reductase: Mkms_3711.
5. Trehalose monomycolate <=> Trehalose dimycolate. 2 Trehalose monomycolate <=> alpha,alpha-Trehalose + Trehalose dimycolate (R13277, EC 2.3.1.122). Catalysed by diacylglycerol O-acyltransferase / trehalose O-mycolyltransferase / mycolyltransferase Ag85: Mkms_1620, Mkms_1882, Mkms_2817, Mkms_4248, Mkms_5103.
6. From the product of step 4: Trehalose monomycolate <=> mAGP. Trehalose monomycolate + AGP <=> alpha,alpha-Trehalose + mAGP (R13278, EC 2.3.1.-). Catalysed by diacylglycerol O-acyltransferase / trehalose O-mycolyltransferase / mycolyltransferase Ag85: Mkms_1620, Mkms_1882, Mkms_2817, Mkms_4248, Mkms_5103.
7. From the product of step 4: Trehalose monomycolate + D-Glucose <=> Glucose monomycolate. Trehalose monomycolate + D-Glucose <=> alpha,alpha-Trehalose + Glucose monomycolate (R13280, EC 2.3.1.-). Catalysed by diacylglycerol O-acyltransferase / trehalose O-mycolyltransferase / mycolyltransferase Ag85: Mkms_1620, Mkms_1882, Mkms_2817, Mkms_4248, Mkms_5103.

[Ornithine biosynthesis, glutamate => ornithine (module M00028, complete in this genome)]
1. L-Glutamate <=> N-Acetyl-L-glutamate. Acetyl-CoA + L-Glutamate <=> CoA + N-Acetyl-L-glutamate (R00259, EC 2.3.1.1). Catalysed by amino-acid N-acetyltransferase: Mkms_2168; glutamate N-acetyltransferase / amino-acid N-acetyltransferase: Mkms_3015; N-acetylglutamate synthase: Mkms_0580.
2. N-Acetyl-L-glutamate <=> N-Acetyl-L-glutamate 5-phosphate. ATP + N-Acetyl-L-glutamate <=> ADP + N-Acetyl-L-glutamate 5-phosphate (R02649, EC 2.7.2.8). Catalysed by acetylglutamate kinase: Mkms_3014.
3. N-Acetyl-L-glutamate 5-phosphate <=> N-Acetyl-L-glutamate 5-semialdehyde. N-Acetyl-L-glutamate 5-semialdehyde + Orthophosphate + NADP+ <=> N-Acetyl-L-glutamate 5-phosphate + NADPH + H+ (R03443, EC 1.2.1.38). Catalysed by N-acetyl-gamma-glutamyl-phosphate reductase: Mkms_3016.
4. N-Acetyl-L-glutamate 5-semialdehyde <=> N-Acetylornithine. N-Acetylornithine + 2-Oxoglutarate <=> N-Acetyl-L-glutamate 5-semialdehyde + L-Glutamate (R02283, EC 2.6.1.11). Catalysed by acetylornithine/N-succinyldiaminopimelate aminotransferase: Mkms_3013.
5. N-Acetylornithine <=> L-Ornithine. N-Acetylornithine + L-Glutamate <=> L-Ornithine + N-Acetyl-L-glutamate (R02282, EC 2.3.1.35). Catalysed by glutamate N-acetyltransferase / amino-acid N-acetyltransferase: Mkms_3015.

[Guanine ribonucleotide biosynthesis, IMP => GDP,GTP (module M00050, complete in this genome)]
1. IMP <=> Xanthosine 5'-phosphate. IMP + NAD+ + H2O <=> Xanthosine 5'-phosphate + NADH + H+ (R01130, EC 1.1.1.205). Catalysed by IMP dehydrogenase: Mkms_1184, Mkms_1185.
2. Xanthosine 5'-phosphate <=> GMP. ATP + Xanthosine 5'-phosphate + Ammonia <=> AMP + Diphosphate + GMP (R01230, EC 6.3.5.2). Catalysed by GMP synthase (glutamine-hydrolysing): Mkms_1190. Alternatively: ATP + Xanthosine 5'-phosphate + L-Glutamine + H2O <=> AMP + Diphosphate + GMP + L-Glutamate (R01231, EC 6.3.5.2). Catalysed by GMP synthase (glutamine-hydrolysing): Mkms_1190.
3. GMP <=> GDP. ATP + GMP <=> ADP + GDP (R00332, EC 2.7.4.8). Catalysed by guanylate kinase: Mkms_2417.
4. GDP <=> GTP. ATP + GDP <=> ADP + GTP (R00330, EC 2.7.4.6). Catalysed by nucleoside-diphosphate kinase: Mkms_3625.

[Pyrimidine ribonucleotide biosynthesis, UMP => UDP/UTP,CDP/CTP (module M00052, complete in this genome)]
1. UMP <=> UDP. ATP + UMP <=> ADP + UDP (R00158, EC 2.7.4.22). Catalysed by uridylate kinase: Mkms_2049.
2. UDP <=> UTP. ATP + UDP <=> ADP + UTP (R00156, EC 2.7.4.6). Catalysed by nucleoside-diphosphate kinase: Mkms_3625.
3. UTP <=> CTP. ATP + UTP + Ammonia <=> ADP + Orthophosphate + CTP (R00571, EC 6.3.4.2). Catalysed by CTP synthase: Mkms_2988. Alternatively: ATP + UTP + L-Glutamine + H2O <=> ADP + Orthophosphate + CTP + L-Glutamate (R00573, EC 6.3.4.2). Catalysed by CTP synthase: Mkms_2988.
4. CTP <=> CDP. ATP + CDP <=> ADP + CTP (R00570, EC 2.7.4.6). Catalysed by nucleoside-diphosphate kinase: Mkms_3625.

[Ectoine biosynthesis, aspartate => ectoine (module M00033, complete in this genome)]
1. L-Aspartate <=> 4-Phospho-L-aspartate. Reaction R00480 (Mkms_4978), as in step 1 of module M00016.
2. 4-Phospho-L-aspartate <=> L-Aspartate 4-semialdehyde. Reaction R02291 (Mkms_4977), as in step 2 of module M00016.
3. L-Aspartate 4-semialdehyde <=> L-2,4-Diaminobutanoate. L-Glutamate + L-Aspartate 4-semialdehyde <=> 2-Oxoglutarate + L-2,4-Diaminobutanoate (R06977, EC 2.6.1.76). Catalysed by diaminobutyrate-2-oxoglutarate transaminase: Mkms_4257.
4. L-2,4-Diaminobutanoate <=> N(gamma)-Acetyldiaminobutyrate. L-2,4-Diaminobutanoate + Acetyl-CoA <=> N(gamma)-Acetyldiaminobutyrate + CoA (R06978, EC 2.3.1.178). Catalysed by L-2,4-diaminobutyric acid acetyltransferase: Mkms_4256.
5. N(gamma)-Acetyldiaminobutyrate <=> Ectoine. N(gamma)-Acetyldiaminobutyrate <=> H2O + Ectoine (R06979, EC 4.2.1.108). Catalysed by L-ectoine synthase: Mkms_4258.

[NAD biosynthesis, aspartate => quinolinate => NAD (module M00115, complete in this genome)]
1. L-Aspartate <=> Iminoaspartate. L-Aspartate + Oxygen <=> Iminoaspartate + Hydrogen peroxide (R00481, EC 1.4.3.16). Catalysed by L-aspartate oxidase: Mkms_3127.
2. Iminoaspartate <=> Quinolinate. Quinolinate + 2 H2O + Orthophosphate <=> Iminoaspartate + Glycerone phosphate (R04292, EC 2.5.1.72). Catalysed by quinolinate synthase: Mkms_3128.
3. Quinolinate <=> Nicotinate D-ribonucleotide. Nicotinate D-ribonucleotide + Diphosphate + CO2 <=> Quinolinate + 5-Phospho-alpha-D-ribose 1-diphosphate (R03348, EC 2.4.2.19). Catalysed by nicotinate-nucleotide pyrophosphorylase (carboxylating): Mkms_3126.
4. Nicotinate D-ribonucleotide <=> Deamino-NAD+. ATP + Nicotinate D-ribonucleotide <=> Diphosphate + Deamino-NAD+ (R03005, EC 2.7.7.18). Catalysed by nicotinate-nucleotide adenylyltransferase: Mkms_3603.
5. Deamino-NAD+ <=> NAD+. ATP + Deamino-NAD+ + L-Glutamine + H2O <=> AMP + Diphosphate + NAD+ + L-Glutamate (R00257, EC 6.3.5.1). Catalysed by NAD+ synthase (glutamine-hydrolysing): Mkms_3616.

[Pantothenate biosynthesis, valine/L-aspartate => pantothenate (module M00119, complete in this genome)]
1. L-Valine <=> 3-Methyl-2-oxobutanoic acid. Reaction R01214 (Mkms_3370), as in step 5 of module M00019.
2. 3-Methyl-2-oxobutanoic acid <=> 2-Dehydropantoate. 5,10-Methylenetetrahydrofolate + 3-Methyl-2-oxobutanoic acid + H2O <=> Tetrahydrofolate + 2-Dehydropantoate (R01226, EC 2.1.2.11). Catalysed by 3-methyl-2-oxobutanoate hydroxymethyltransferase: Mkms_3394.
3. 2-Dehydropantoate <=> (R)-Pantoate. (R)-Pantoate + NADP+ <=> 2-Dehydropantoate + NADPH + H+ (R02472, EC 1.1.1.169). Catalysed by 2-dehydropantoate 2-reductase: Mkms_1723, Mkms_1739, Mkms_2354.
4. New starting compound: L-Aspartate <=> beta-Alanine. L-Aspartate <=> beta-Alanine + CO2 (R00489, EC 4.1.1.11, 4.1.1.15). Catalysed by aspartate 1-decarboxylase: Mkms_4847; glutamate decarboxylase: Mkms_1162.
5. (R)-Pantoate + beta-Alanine <=> Pantothenate. ATP + (R)-Pantoate + beta-Alanine <=> AMP + Diphosphate + Pantothenate (R02473, EC 6.3.2.1). Catalysed by pantoate--beta-alanine ligase: Mkms_4848.

[Coenzyme A biosynthesis, pantothenate => CoA (module M00120, complete in this genome)]
1. Pantothenate <=> D-4'-Phosphopantothenate. ATP + Pantothenate <=> ADP + D-4'-Phosphopantothenate (R03018, EC 2.7.1.33). Catalysed by type I pantothenate kinase: Mkms_4208; type III pantothenate kinase: Mkms_4846.
2. D-4'-Phosphopantothenate <=> (R)-4'-Phosphopantothenoyl-L-cysteine. CTP + D-4'-Phosphopantothenate + L-Cysteine <=> CMP + Diphosphate + (R)-4'-Phosphopantothenoyl-L-cysteine (R04231, EC 6.3.2.5). Catalysed by phosphopantothenoylcysteine decarboxylase / phosphopantothenate---cysteine ligase: Mkms_2419.
3. (R)-4'-Phosphopantothenoyl-L-cysteine <=> Pantetheine 4'-phosphate. (R)-4'-Phosphopantothenoyl-L-cysteine <=> Pantetheine 4'-phosphate + CO2 (R03269, EC 4.1.1.36). Catalysed by phosphopantothenoylcysteine decarboxylase / phosphopantothenate---cysteine ligase: Mkms_2419.
4. Pantetheine 4'-phosphate <=> Dephospho-CoA. ATP + Pantetheine 4'-phosphate <=> Diphosphate + Dephospho-CoA (R03035, EC 2.7.7.3). Catalysed by pantetheine-phosphate adenylyltransferase: Mkms_1991.
5. Dephospho-CoA <=> CoA. ATP + Dephospho-CoA <=> ADP + CoA (R00130, EC 2.7.1.24). Catalysed by dephospho-CoA kinase: Mkms_3050.

[Biotin biosynthesis, pimeloyl-ACP/CoA => biotin (module M00123, complete in this genome)]
1. Pimeloyl-[acyl-carrier protein] <=> 8-Amino-7-oxononanoate. Pimeloyl-[acyl-carrier protein] + L-Alanine <=> 8-Amino-7-oxononanoate + Acyl-carrier protein + CO2 (R10124, EC 2.3.1.47). Catalysed by 8-amino-7-oxononanoate synthase: Mkms_3137.
2. New starting compound: Pimeloyl-CoA <=> 8-Amino-7-oxononanoate. Pimeloyl-CoA + L-Alanine <=> 8-Amino-7-oxononanoate + CoA + CO2 (R03210, EC 2.3.1.47). Catalysed by 8-amino-7-oxononanoate synthase: Mkms_3137.
3. 8-Amino-7-oxononanoate <=> 7,8-Diaminononanoate. S-Adenosyl-L-methionine + 8-Amino-7-oxononanoate <=> S-Adenosyl-4-methylthio-2-oxobutanoate + 7,8-Diaminononanoate (R03231, EC 2.6.1.62). Catalysed by adenosylmethionine---8-amino-7-oxononanoate aminotransferase: Mkms_3138.
4. 7,8-Diaminononanoate <=> Dethiobiotin. ATP + 7,8-Diaminononanoate + CO2 <=> ADP + Orthophosphate + Dethiobiotin (R03182, EC 6.3.3.3). Catalysed by dethiobiotin synthetase: Mkms_3136.
5. Dethiobiotin <=> Biotin. Dethiobiotin + Sulfur donor + 2 S-Adenosyl-L-methionine + 2 e- + 2 H+ <=> Biotin + 2 L-Methionine + 2 5'-Deoxyadenosine (R01078, EC 2.8.1.6). Catalysed by biotin synthase: Mkms_3133.

[Assimilatory sulfate reduction, sulfate => H2S (module M00176, complete in this genome)]
1. Sulfate <=> Adenylyl sulfate. ATP + Sulfate <=> Diphosphate + Adenylyl sulfate (R00529, EC 2.7.7.4). Catalysed by bifunctional enzyme CysN/CysC: Mkms_0396, Mkms_3992; sulfate adenylyltransferase subunit 2: Mkms_0397, Mkms_3993.
2. Adenylyl sulfate <=> 3'-Phosphoadenylyl sulfate. ATP + Adenylyl sulfate <=> ADP + 3'-Phosphoadenylyl sulfate (R00509, EC 2.7.1.25). Catalysed by bifunctional enzyme CysN/CysC: Mkms_0396, Mkms_3992.
3. 3'-Phosphoadenylyl sulfate <=> Sulfite. Thioredoxin + 3'-Phosphoadenylyl sulfate <=> Thioredoxin disulfide + Sulfite + Adenosine 3',5'-bisphosphate (R02021, EC 1.8.4.8). Catalysed by phosphoadenosine phosphosulfate reductase: Mkms_3538, Mkms_5808.
4. Sulfite <=> Hydrogen sulfide. Hydrogen sulfide + 3 NADP+ + 3 H2O <=> Sulfite + 3 NADPH + 3 H+ (R00858, EC 1.8.1.2). Catalysed by sulfite reductase (NADPH) flavoprotein alpha-component: Mkms_3291. Alternatively: Hydrogen sulfide + 6 Oxidized ferredoxin + 3 H2O <=> Sulfite + 6 Reduced ferredoxin + 6 H+ (R00859, EC 1.8.7.1). Catalysed by sulfite reductase (ferredoxin): Mkms_3537.

[Fatty acid biosynthesis, initiation (module M00082, complete in this genome)]
1. Acetyl-CoA <=> Malonyl-CoA. ATP + Acetyl-CoA + HCO3- <=> ADP + Orthophosphate + Malonyl-CoA (R00742, EC 6.4.1.2). Catalysed by acetyl-CoA carboxylase biotin carboxyl carrier protein: Mkms_1399; acetyl-CoA/propionyl-CoA/long-chain acyl-CoA carboxylase, biotin carboxylase, biotin carboxyl carrier protein: Mkms_1306; acetyl-CoA/propionyl-CoA carboxylase carboxyl transferase subunit: Mkms_3430.
2. Malonyl-CoA <=> Malonyl-[acyl-carrier protein]. Malonyl-CoA + Acyl-carrier protein <=> CoA + Malonyl-[acyl-carrier protein] (R01626, EC 2.3.1.39, 2.3.1.-). Catalysed by [acyl-carrier-protein] S-malonyltransferase: Mkms_0982, Mkms_3426; fatty acid synthase, bacteria type: Mkms_3721.
3. From the substrate of step 1: Acetyl-CoA <=> Acetyl-[acyl-carrier protein]. Acetyl-CoA + Acyl-carrier protein <=> CoA + Acetyl-[acyl-carrier protein] (R01624, EC 2.3.1.-). Catalysed by fatty acid synthase, bacteria type: Mkms_3721.
4. Acetyl-[acyl-carrier protein] + Malonyl-[acyl-carrier protein] <=> Acetoacetyl-[acp]. Reaction R04355 (Mkms_0798, Mkms_3721), as in step 1 of module M00083.
Alternative to steps 3-4: Acetyl-CoA + Malonyl-[acyl-carrier protein] <=> Acetoacetyl-[acp]. Acetyl-CoA + Malonyl-[acyl-carrier protein] <=> Acetoacetyl-[acp] + CoA + CO2 (R10707, EC 2.3.1.180). Catalysed by 3-oxoacyl-[acyl-carrier-protein] synthase III: Mkms_3477.

[Ergothioneine biosynthesis, bacteria, histidine => ergothioneine (module M01062, complete in this genome)]
1. L-Glutamate + L-Cysteine <=> gamma-L-Glutamyl-L-cysteine. ATP + L-Glutamate + L-Cysteine <=> ADP + Orthophosphate + gamma-L-Glutamyl-L-cysteine (R00894, EC 6.3.2.2). Catalysed by glutamate---cysteine ligase: Mkms_4971; glutamate---cysteine ligase / carboxylate-amine ligase: Mkms_0585, Mkms_4460.
2. New starting compound: L-Histidine <=> Hercynine. L-Histidine + 3 S-Adenosyl-L-methionine + H+ <=> Hercynine + 3 S-Adenosyl-L-homocysteine (R01169, EC 2.1.1.44). Catalysed by L-histidine Nalpha-methyltransferase: Mkms_4968.
3. gamma-L-Glutamyl-L-cysteine + Hercynine <=> gamma-L-Glutamyl-S-(hercyn-2-yl)-L-cysteine S-oxide. Hercynine + gamma-L-Glutamyl-L-cysteine + Oxygen <=> gamma-L-Glutamyl-S-(hercyn-2-yl)-L-cysteine S-oxide + H2O (R11013, EC 1.14.99.50). Catalysed by gamma-glutamyl hercynylcysteine S-oxide synthase: Mkms_4970.
4. gamma-L-Glutamyl-S-(hercyn-2-yl)-L-cysteine S-oxide <=> S-(Hercyn-2-yl)-L-cysteine S-oxide. gamma-L-Glutamyl-S-(hercyn-2-yl)-L-cysteine S-oxide + H2O <=> S-(Hercyn-2-yl)-L-cysteine S-oxide + L-Glutamate (R11021, EC 3.5.1.118). Catalysed by gamma-glutamyl hercynylcysteine S-oxide hydrolase: Mkms_4969.
5. S-(Hercyn-2-yl)-L-cysteine S-oxide <=> Ergothioneine. S-(Hercyn-2-yl)-L-cysteine S-oxide + Reduced acceptor <=> Ergothioneine + Pyruvate + Ammonia + Acceptor (R11023, EC 4.4.1.36). Catalysed by hercynylcysteine S-oxide lyase: Mkms_4967.

[Galactofuranan biosynthesis, decaprenyl phosphate + UDP-GlcNAc (+ dTDP-Rha/UDP-Galf) => GL-5 (module M00888, complete in this genome)]
1. Decaprenol phosphate + UDP-N-acetyl-D-glucosamine <=> GlcNAc-pyrophosphoryldecaprenol. UDP-N-acetyl-D-glucosamine + Decaprenol phosphate <=> UMP + GlcNAc-pyrophosphoryldecaprenol (R12075, EC 2.7.8.35). Catalysed by UDP-GlcNAc:undecaprenyl-phosphate/decaprenyl-phosphate GlcNAc-1-phosphate transferase: Mkms_3958.
2. GlcNAc-pyrophosphoryldecaprenol + dTDP-L-rhamnose <=> Rhamnosyl-N-acetyl-glucosaminyl-decaprenyl diphosphate. dTDP-L-rhamnose + GlcNAc-pyrophosphoryldecaprenol <=> dTDP + Rhamnosyl-N-acetyl-glucosaminyl-decaprenyl diphosphate (R12077, EC 2.4.1.289). Catalysed by N-acetylglucosaminyl-diphospho-decaprenol L-rhamnosyltransferase: Mkms_1337.
3. Rhamnosyl-N-acetyl-glucosaminyl-decaprenyl diphosphate + UDP-alpha-D-galactofuranose <=> Glycolipid 3. UDP-alpha-D-galactofuranose + Rhamnosyl-N-acetyl-glucosaminyl-decaprenyl diphosphate <=> UDP + Glycolipid 3 (R12078, EC 2.4.1.287). Catalysed by rhamnopyranosyl-N-acetylglucosaminyl-diphospho-decaprenol beta-1,3/1,4-galactofuranosyltransferase: Mkms_5080.
4. Glycolipid 3 <=> Glycolipid 4. UDP-alpha-D-galactofuranose + Glycolipid 3 <=> UDP + Glycolipid 4 (R12079, EC 2.4.1.287). Catalysed by rhamnopyranosyl-N-acetylglucosaminyl-diphospho-decaprenol beta-1,3/1,4-galactofuranosyltransferase: Mkms_5080.
5. Glycolipid 4 <=> Glycolipid 5. UDP-alpha-D-galactofuranose + Glycolipid 4 <=> UDP + Glycolipid 5 (R12080, EC 2.4.1.288). Catalysed by galactofuranosylgalactofuranosylrhamnosyl-N-acetylglucosaminyl-diphospho-decaprenol beta-1,5/1,6-galactofuranosyltransferase: Mkms_5107.

[GABA (gamma-Aminobutyrate) shunt (module M00027, complete in this genome)]
1. L-Glutamate <=> 4-Aminobutanoate. L-Glutamate <=> 4-Aminobutanoate + CO2 (R00261, EC 4.1.1.15). Catalysed by glutamate decarboxylase: Mkms_1162.
2. 4-Aminobutanoate <=> Succinate semialdehyde. 4-Aminobutanoate + 2-Oxoglutarate <=> Succinate semialdehyde + L-Glutamate (R01648, EC 2.6.1.19). Catalysed by 4-aminobutyrate aminotransferase / (S)-3-amino-2-methylpropionate transaminase / 5-aminovalerate transaminase: Mkms_2321.
3. Succinate semialdehyde <=> Succinate. Succinate semialdehyde + NAD+ + H2O <=> Succinate + NADH + H+ (R00713, EC 1.2.1.16). Catalysed by succinate-semialdehyde dehydrogenase / glutarate-semialdehyde dehydrogenase: Mkms_4419. Alternatively: Succinate semialdehyde + NADP+ + H2O <=> Succinate + NADPH + H+ (R00714, EC 1.2.1.16, 1.2.1.79). Catalysed by succinate-semialdehyde dehydrogenase / glutarate-semialdehyde dehydrogenase: Mkms_4419.

[Methionine degradation (module M00035, complete in this genome)]
1. L-Methionine <=> S-Adenosyl-L-methionine. Orthophosphate + Diphosphate + S-Adenosyl-L-methionine <=> ATP + L-Methionine + H2O (R00177, EC 2.5.1.6). Catalysed by S-adenosylmethionine synthetase: Mkms_2420.
2. S-Adenosyl-L-methionine <=> S-Adenosyl-L-homocysteine. S-Adenosyl-L-methionine + DNA cytosine <=> S-Adenosyl-L-homocysteine + 5-Methylcytosine in DNA (R04858, EC 2.1.1.37). Catalysed by DNA (cytosine-5)-methyltransferase 1: Mkms_0833.
3. S-Adenosyl-L-homocysteine <=> L-Homocysteine. S-Adenosyl-L-homocysteine + H2O <=> Adenosine + L-Homocysteine (R00192, EC 3.13.2.1). Catalysed by adenosylhomocysteinase: Mkms_1354.
4. L-Serine + L-Homocysteine <=> L-Cystathionine. L-Serine + L-Homocysteine <=> L-Cystathionine + H2O (R01290, EC 4.2.1.22). Catalysed by cystathionine beta-synthase: Mkms_4224.

[Adenine ribonucleotide biosynthesis, IMP => ADP,ATP (module M00049, complete in this genome)]
1. IMP <=> N6-(1,2-Dicarboxyethyl)-AMP. GTP + IMP + L-Aspartate <=> GDP + Orthophosphate + N6-(1,2-Dicarboxyethyl)-AMP (R01135, EC 6.3.4.4). Catalysed by adenylosuccinate synthase: Mkms_0526.
2. N6-(1,2-Dicarboxyethyl)-AMP <=> AMP. N6-(1,2-Dicarboxyethyl)-AMP <=> Fumarate + AMP (R01083, EC 4.3.2.2). Catalysed by adenylosuccinate lyase: Mkms_4654.
3. AMP <=> ADP. ATP + AMP <=> 2 ADP (R00127, EC 2.7.4.3). Catalysed by adenylate kinase: Mkms_1063.
4. ADP <=> ATP. ATP + NDP <=> ADP + Nucleoside triphosphate (R00331, EC 2.7.4.6). Catalysed by nucleoside-diphosphate kinase: Mkms_3625.

[UDP-Glc biosynthesis, Glc => UDP-Glc (module M00549, complete in this genome)]
1. alpha-D-Glucose <=> alpha-D-Glucose 6-phosphate. Reaction R01786 (Mkms_0983), as in step 1 of module M00001. Alternatively: Reaction R02189 (Mkms_2232), as in step 1 of module M00001.
2. alpha-D-Glucose 6-phosphate <=> D-Glucose 1-phosphate. D-Glucose 1-phosphate <=> alpha-D-Glucose 6-phosphate (R00959, EC 5.4.2.2). Catalysed by phosphoglucomutase: Mkms_1775.
3. D-Glucose 1-phosphate <=> UDP-glucose. UTP + D-Glucose 1-phosphate <=> Diphosphate + UDP-glucose (R00289, EC 2.7.7.9). Catalysed by UTP--glucose-1-phosphate uridylyltransferase: Mkms_4376.

[Betaine biosynthesis, choline => betaine (module M00555, complete in this genome)]
1. Choline <=> Betaine aldehyde. Choline + Oxygen <=> Betaine aldehyde + Hydrogen peroxide (R01022, EC 1.1.3.17). Catalysed by choline oxidase: Mkms_2509.
2. Betaine aldehyde <=> Betaine. Betaine aldehyde + NAD+ + H2O <=> Betaine + NADH + 2 H+ (R02565, EC 1.2.1.8). Catalysed by betaine-aldehyde dehydrogenase: Mkms_1237, Mkms_2320, Mkms_2507. Alternatively: Betaine aldehyde + NADP+ + H2O <=> Betaine + NADPH + 2 H+ (R02566, EC 1.2.1.8). Catalysed by betaine-aldehyde dehydrogenase: Mkms_1237, Mkms_2320, Mkms_2507. Alternatively: Betaine aldehyde + Oxygen + H2O <=> Betaine + Hydrogen peroxide (R08211, EC 1.1.3.17). Catalysed by choline oxidase: Mkms_2509.

[Glycine cleavage system (module M00621, complete in this genome)]
1. Glycine + Lipoylprotein <=> [Protein]-S8-aminomethyldihydrolipoyllysine + CO2 (R03425, EC 1.4.4.2). Catalysed by glycine cleavage system P protein (glycine dehydrogenase): Mkms_2884.
2. [Protein]-S8-aminomethyldihydrolipoyllysine + Tetrahydrofolate <=> Dihydrolipoylprotein + 5,10-Methylenetetrahydrofolate + Ammonia (R04125, EC 2.1.2.10). Catalysed by glycine cleavage system T protein (aminomethyltransferase): Mkms_3371.
3. Dihydrolipoylprotein <=> Lipoylprotein. Dihydrolipoylprotein + NAD+ <=> Lipoylprotein + NADH + H+ (R03815, EC 1.8.1.4). Catalysed by dihydrolipoyl dehydrogenase: Mkms_0644.
4. From the substrate of step 2: Glycine + Tetrahydrofolate <=> Ammonia + 5,10-Methylenetetrahydrofolate. Glycine + Tetrahydrofolate + NAD+ <=> 5,10-Methylenetetrahydrofolate + Ammonia + CO2 + NADH + H+ (R01221, EC 1.4.1.27). Catalysed by glycine cleavage system P protein (glycine dehydrogenase): Mkms_2884; dihydrolipoyl dehydrogenase: Mkms_0644; glycine cleavage system T protein (aminomethyltransferase): Mkms_3371; glycine cleavage system H protein: Mkms_2889.

[Leucine biosynthesis, 2-oxoisovalerate => 2-oxoisocaproate (module M00432, complete in this genome)]
1. 3-Methyl-2-oxobutanoic acid + Acetyl-CoA <=> alpha-Isopropylmalate. alpha-Isopropylmalate + CoA <=> Acetyl-CoA + 3-Methyl-2-oxobutanoic acid + H2O (R01213, EC 2.3.3.13). Catalysed by 2-isopropylmalate synthase: Mkms_4987.
2. alpha-Isopropylmalate => (2R,3S)-3-Isopropylmalate. alpha-Isopropylmalate <=> 2-Isopropylmaleate + H2O (R03968, EC 4.2.1.33). Catalysed by 3-isopropylmalate/(R)-2-methylmalate dehydratase large subunit: Mkms_1967; 3-isopropylmalate/(R)-2-methylmalate dehydratase small subunit: Mkms_1968. Then: (2R,3S)-3-Isopropylmalate <=> 2-Isopropylmaleate + H2O (R04001, EC 4.2.1.33). Catalysed by 3-isopropylmalate/(R)-2-methylmalate dehydratase large subunit: Mkms_1967; 3-isopropylmalate/(R)-2-methylmalate dehydratase small subunit: Mkms_1968.
3. (2R,3S)-3-Isopropylmalate <=> 4-Methyl-2-oxopentanoate. (2R,3S)-3-Isopropylmalate + NAD+ <=> (2S)-2-Isopropyl-3-oxosuccinate + NADH + H+ (R04426, EC 1.1.1.85). Catalysed by 3-isopropylmalate dehydrogenase: Mkms_1957, Mkms_2617. Then: 4-Methyl-2-oxopentanoate + CO2 <=> (2S)-2-Isopropyl-3-oxosuccinate (R01652). Non-enzymatic.

[Pyruvate oxidation, pyruvate => acetyl-CoA (module M00307, complete in this genome)]
1. Pyruvate + Thiamin diphosphate => 2-(alpha-Hydroxyethyl)thiamine diphosphate. Pyruvate + Thiamin diphosphate <=> 2-(alpha-Hydroxyethyl)thiamine diphosphate + CO2 (R00014, EC 1.2.4.1, 2.2.1.6). Catalysed by pyruvate dehydrogenase E1 component subunit alpha: Mkms_1108; pyruvate dehydrogenase E1 component subunit beta: Mkms_1109; pyruvate dehydrogenase E1 component: Mkms_3424; acetolactate synthase I/II/III large subunit: Mkms_1952, Mkms_2982, Mkms_4483; acetolactate synthase I/III small subunit: Mkms_1953.
2. 2-(alpha-Hydroxyethyl)thiamine diphosphate + Enzyme N6-(lipoyl)lysine <=> [Dihydrolipoyllysine-residue acetyltransferase] S-acetyldihydrolipoyllysine + Thiamin diphosphate (R03270, EC 1.2.4.1). Catalysed by pyruvate dehydrogenase E1 component subunit alpha: Mkms_1108; pyruvate dehydrogenase E1 component subunit beta: Mkms_1109; pyruvate dehydrogenase E1 component: Mkms_3424.
3. [Dihydrolipoyllysine-residue acetyltransferase] S-acetyldihydrolipoyllysine => Acetyl-CoA + Enzyme N6-(dihydrolipoyl)lysine. Acetyl-CoA + Enzyme N6-(dihydrolipoyl)lysine <=> CoA + [Dihydrolipoyllysine-residue acetyltransferase] S-acetyldihydrolipoyllysine (R02569, EC 2.3.1.12). Catalysed by pyruvate dehydrogenase E2 component (dihydrolipoyllysine-residue acetyltransferase): Mkms_1110, Mkms_3375.
Alternative to steps 1-3: Pyruvate <=> Acetyl-CoA. Pyruvate + CoA + NAD+ <=> Acetyl-CoA + CO2 + NADH + H+ (R00209, EC 1.2.1.104). Catalysed by pyruvate dehydrogenase E1 component subunit alpha: Mkms_1108; pyruvate dehydrogenase E1 component subunit beta: Mkms_1109; pyruvate dehydrogenase E1 component: Mkms_3424; dihydrolipoyl dehydrogenase: Mkms_0644; pyruvate dehydrogenase E2 component (dihydrolipoyllysine-residue acetyltransferase): Mkms_1110, Mkms_3375. Alternatively: 2 Reduced ferredoxin + Acetyl-CoA + CO2 + 2 H+ <=> 2 Oxidized ferredoxin + Pyruvate + CoA (R01196, EC 1.2.7.1, 1.2.7.11). Catalysed by 2-oxoglutarate/2-oxoacid ferredoxin oxidoreductase subunit alpha: Mkms_3640; 2-oxoglutarate/2-oxoacid ferredoxin oxidoreductase subunit beta: Mkms_3639; pyruvate-ferredoxin/flavodoxin oxidoreductase: Mkms_4954. Alternatively: Pyruvate + CoA + Oxidized flavodoxin <=> Acetyl-CoA + CO2 + Reduced flavodoxin (R10866, EC 1.2.8.1). Catalysed by pyruvate-ferredoxin/flavodoxin oxidoreductase: Mkms_4954.
4. Enzyme N6-(dihydrolipoyl)lysine <=> Enzyme N6-(lipoyl)lysine. Reaction R07618 (Mkms_0644), as in step 3 of module M00011.

[dTDP-L-Rha biosynthesis, Glc-1P => dTDP-L-Rha (module M00793, complete in this genome)]
1. D-Glucose 1-phosphate <=> dTDP-glucose. dTTP + D-Glucose 1-phosphate <=> Diphosphate + dTDP-glucose (R02328, EC 2.7.7.24). Catalysed by glucose-1-phosphate thymidylyltransferase: Mkms_0446.
2. dTDP-glucose <=> dTDP-4-oxo-6-deoxy-D-glucose. dTDP-glucose <=> dTDP-4-oxo-6-deoxy-D-glucose + H2O (R06513, EC 4.2.1.46). Catalysed by dTDP-glucose 4,6-dehydratase: Mkms_1082.
3. dTDP-4-oxo-6-deoxy-D-glucose <=> dTDP-4-dehydro-beta-L-rhamnose (R06514, EC 5.1.3.13). Catalysed by dTDP-4-dehydrorhamnose 3,5-epimerase: Mkms_1081.
4. dTDP-4-dehydro-beta-L-rhamnose <=> dTDP-L-rhamnose. dTDP-L-rhamnose + NADP+ <=> dTDP-4-dehydro-beta-L-rhamnose + NADPH + H+ (R02777, EC 1.1.1.133). Catalysed by dTDP-4-dehydrorhamnose reductase: Mkms_1336.

[Glycogen biosynthesis, glucose-1P => glycogen/starch (module M00854, complete in this genome)]
1. D-Glucose 1-phosphate <=> UDP-glucose. Reaction R00289 (Mkms_4376), as in step 3 of module M00549.
2. UDP-glucose <=> Amylose. UDP-glucose + Amylose <=> UDP + Amylose (R00292, EC 2.4.1.11). Catalysed by glycogen synthase: Mkms_1913.
3. From the substrate of step 1: D-Glucose 1-phosphate <=> ADP-glucose. ATP + D-Glucose 1-phosphate <=> Diphosphate + ADP-glucose (R00948, EC 2.7.7.27). Catalysed by glucose-1-phosphate adenylyltransferase: Mkms_4074.
4. ADP-glucose <=> Amylose. Reaction R02421. No gene is listed for this step.
5. Amylose <=> Starch (R02110, EC 2.4.1.18). Catalysed by 1,4-alpha-glucan branching enzyme: Mkms_3935; 1,4-alpha-glucan branching enzyme: Mkms_1914.

[Lipoic acid biosynthesis, plants and bacteria, octanoyl-ACP => dihydrolipoyl-E2/H (module M00881, complete in this genome)]
1. Octanoyl-[acp] <=> [Lipoyl-carrier protein E2]-N6-octanoyl-L-lysine. Octanoyl-[acp] + Lipoyl-carrier protein E2 <=> [Lipoyl-carrier protein E2]-N6-octanoyl-L-lysine + Acyl-carrier protein (R12427, EC 2.3.1.181). Catalysed by lipoyl(octanoyl) transferase: Mkms_3377.
2. [Lipoyl-carrier protein E2]-N6-octanoyl-L-lysine <=> Enzyme N6-(dihydrolipoyl)lysine. [Lipoyl-carrier protein E2]-N6-octanoyl-L-lysine + [Fe-S] cluster scaffold protein carrying a [4Fe-4S]2+ cluster + 2 S-Adenosyl-L-methionine + 2 Reduced [2Fe-2S] ferredoxin + 8 H+ <=> Enzyme N6-(dihydrolipoyl)lysine + [Fe-S] cluster scaffold protein + 2 Hydrogen sulfide + 4 Fe2+ + 2 L-Methionine + 2 5'-Deoxyadenosine + 2 Oxidized [2Fe-2S] ferredoxin (R12423, EC 2.8.1.8). Catalysed by lipoyl synthase: Mkms_3378.
3. From the substrate of step 1: Octanoyl-[acp] <=> [Glycine cleavage system H]-N6-octanoyl-L-lysine. Octanoyl-[acp] + Glycine cleavage system H <=> [Glycine cleavage system H]-N6-octanoyl-L-lysine + Acyl-carrier protein (R12428, EC 2.3.1.181). Catalysed by lipoyl(octanoyl) transferase: Mkms_3377.
4. [Glycine cleavage system H]-N6-octanoyl-L-lysine <=> Dihydrolipoylprotein. [Glycine cleavage system H]-N6-octanoyl-L-lysine + [Fe-S] cluster scaffold protein carrying a [4Fe-4S]2+ cluster + 2 S-Adenosyl-L-methionine + 2 Reduced [2Fe-2S] ferredoxin + 8 H+ <=> Dihydrolipoylprotein + [Fe-S] cluster scaffold protein + 2 Hydrogen sulfide + 4 Fe2+ + 2 L-Methionine + 2 5'-Deoxyadenosine + 2 Oxidized [2Fe-2S] ferredoxin (R12424, EC 2.8.1.8). Catalysed by lipoyl synthase: Mkms_3378.

[Proline metabolism (module M00972, complete in this genome)]
1. L-Ornithine <=> L-Glutamate 5-semialdehyde. L-Ornithine + 2-Oxoglutarate <=> L-Glutamate 5-semialdehyde + L-Glutamate (R00667, EC 2.6.1.13). Catalysed by ornithine--oxo-acid transaminase: Mkms_1010.
2. L-Glutamate 5-semialdehyde <=> (S)-1-Pyrroline-5-carboxylate. L-Glutamate 5-semialdehyde <=> (S)-1-Pyrroline-5-carboxylate + H2O (R03314). Non-enzymatic.
3. (S)-1-Pyrroline-5-carboxylate <=> L-Proline. L-Proline + NAD+ <=> (S)-1-Pyrroline-5-carboxylate + NADH + H+ (R01248, EC 1.5.1.2). Catalysed by pyrroline-5-carboxylate reductase: Mkms_0681. Alternatively: L-Proline + NADP+ <=> (S)-1-Pyrroline-5-carboxylate + NADPH + H+ (R01251, EC 1.5.1.2). Catalysed by pyrroline-5-carboxylate reductase: Mkms_0681.
4. L-Proline <=> (S)-1-Pyrroline-5-carboxylate. L-Proline + Quinone <=> (S)-1-Pyrroline-5-carboxylate + Hydroquinone (R01253, EC 1.5.5.2). Catalysed by proline dehydrogenase: Mkms_4100.

[Serine biosynthesis, glycerate-3P => serine (module M00020, complete in this genome)]
1. 3-Phospho-D-glycerate <=> 3-Phosphonooxypyruvate. 3-Phospho-D-glycerate + NAD+ <=> 3-Phosphonooxypyruvate + NADH + H+ (R01513, EC 1.1.1.95). Catalysed by D-3-phosphoglycerate dehydrogenase / 2-oxoglutarate reductase: Mkms_1956.
2. 3-Phosphonooxypyruvate <=> O-Phospho-L-serine. O-Phospho-L-serine + 2-Oxoglutarate <=> 3-Phosphonooxypyruvate + L-Glutamate (R04173, EC 2.6.1.52). Catalysed by phosphoserine aminotransferase: Mkms_4551.
3. O-Phospho-L-serine <=> L-Serine. O-Phospho-L-serine + H2O <=> L-Serine + Orthophosphate (R00582, EC 3.1.3.3). Catalysed by phosphoserine phosphatase: Mkms_1900, Mkms_5907.
